Lipid metabolism in Mycobacterium tuberculosis
Subsystem of Mycobacterium tuberculosis-GEM_v2.0 (guisantagui/thesisRepo), a genome-scale metabolic model of Mycobacterium tuberculosis. It holds 18 reactions and 11 genes.

1. TMHAS5
   Trehalose + Trehalose dimycolate (alpha mycolate + methoxymycolate) 2 + Trehalose dimycolate (alpha mycolate + methoxymycolate) -> 2 H2O + Tetramycolyl hexaarabinoside (tdm2 + tdm4 + tre) (Mtb)  (cytoplasm)

2. TMHAS6
   Trehalose + Trehalose dimycolate (alpha mycolate + ketomycolate) + Trehalose dimycolate (alpha mycolate + methoxymycolate) -> 2 H2O + Tetramycolyl hexaarabinoside (tdm3 + tdm4 + tre) (Mtb)  (cytoplasm)

3. BKDA2
   Lipoamide C8H15NOS2 + 3-Methyl-2-oxobutanoate -> CO2 CO2 + S-(2-Methylpropanoyl)-dihydrolipoamide  (cytoplasm)
   Genes: bkdA [Rv2497c] and bkdB [Rv2496c]

4. BKDC
   H+ + CoA + S-(2-Methylpropanoyl)-dihydrolipoamide <-> Dihydrolipoamide C8H17NOS2 + Isobutyryl-CoA  (cytoplasm)
   Genes: bkdC [Rv2495c]

5. S-2-methylbutanoyl-CoA enzyme N6-dihydrolipoyllysine (BKDC1)
   CoA + S-(2-Methylbutanoyl)-dihydrolipoamide <-> Dihydrolipoamide C8H17NOS2 + 2-Methylbutanoyl-CoA  (cytoplasm)
   Genes: bkdC [Rv2495c]

6. 2-oxoisovalerate dehydrogenase (acylating; 3-methyl-2-oxopentanoate) (ACOADH1), EC 1.3.99.3
   FAD + 2-Methylbutanoyl-CoA -> FADH2 + Trans-2-Methylbut-2-enoyl-CoA  (cytoplasm)
   Genes: fadE23 [Rv3140]

7. R02661 (FADE233)
   FAD + Isobutyryl-CoA -> FADH2 + 2-Methylprop-2-enoyl-CoA  (cytoplasm)
   Genes: fadE23 [Rv3140]

8. PKS121
   29 H+ + 20 NADPH + 5 Malonyl CoA C24H33N7O19P3S + 5 (S)-Methylmalonyl-CoA + Hexacosanoyl-CoA -> 8 H2O + 10 CO2 CO2 + 20 NADP+ + 11 CoA + PENTA-METHYL-TRICONTANOYL  (cytoplasm)
   Genes: pks12 [Rv2048c]

9. PKS122
   CoA + PENTA-METHYL-TRICONTANOYL -> H2O + PENTA-METHYL-TRICONTANOYL-COA  (cytoplasm)
   Genes: pks12 [Rv2048c]

10. 3-Methyl-2-oxopentanoate:lipoamide oxidoreductase(decarboxylating and acceptor-2-methylpropanoylating) (3M2OPLOXRD), EC 1.2.4.4
   H+ + Lipoamide C8H15NOS2 + (S)-3-Methyl-2-oxopentanoate -> CO2 CO2 + S-(2-Methylbutanoyl)-dihydrolipoamide  (cytoplasm)
   Genes: bkdA [Rv2497c] and bkdB [Rv2496c]

11. Phosphate acetyltransferase (PTA2), EC 2.3.1.8, 2.3.1.222
   Phosphate + Propanoyl-CoA <-> CoA + Propanoyl phosphate  (cytoplasm)
   Genes: pta [Rv0408]

12. Geranylgeranyltranstransferase (GGTT), EC 2.5.1.81
   Isopentenyl diphosphate + Geranylgeranyl diphosphate C20H33O7P2 -> Diphosphate + All trans Pentaprenyl diphosphate C25H41O7P2  (cytoplasm)
   Genes: idsA1 [Rv3398c]

13. Trans pentaprenyltranstransferase (PPTT), EC 2.5.1.-
   Isopentenyl diphosphate + All trans Pentaprenyl diphosphate C25H41O7P2 -> Diphosphate + All trans Hexaprenyl diphosphate C30H49O7P2  (cytoplasm)

14. Trans-hexaprenyltranstransferase (HEXTT), EC 2.5.1.-
   Isopentenyl diphosphate + All trans Hexaprenyl diphosphate C30H49O7P2 -> Diphosphate + All-trans-Heptaprenyl diphosphate  (cytoplasm)
   Genes: grcC1 [Rv0562]

15. R05611 (OPP)
   Isopentenyl diphosphate + All-trans-Heptaprenyl diphosphate -> Diphosphate + All-trans-Octaprenyl diphosphate  (cytoplasm)

16. LIPY
   10 H2O + 9 Triacylglycerol -> 9 1,2-Diacyl-sn-glycerol + 2 Hexadecanoate (n-C16:0) + 4 Octadecanoate (n-C18:0) + 2 Hexacosanoate n C260 C26H51O2 + Arachidic acid  (cytoplasm)
   Genes: lipY [Rv3097c]

17. PKS2
   23 H+ + 15 NADPH + Malonyl CoA C24H33N7O19P3S + 7 (S)-Methylmalonyl-CoA + Hexadecanoyl-MAS -> 7 H2O + 8 CO2 CO2 + 15 NADP+ + 7 CoA + Hydroxyphthioceranoyl-CoA + Mycocerosic acid synthase  (cytoplasm)
   Genes: pks2 [Rv3825c]

18. MAS3
   Palmitoyl-CoA (n-C16:0CoA) + Mycocerosic acid synthase -> CoA + Hexadecanoyl-MAS  (cytoplasm)
   Genes: mas [Rv2940c]